Glycerolipid metabolism in Serratia marcescens
Subsystem of Serratia_marcescens_subsp__marcescens_ATCC_13880_SEED_model (auz107/DS_Lab), a genome-scale metabolic model of Serratia marcescens. It holds 5 reactions and 15 genes.
The model file names no subsystems; reactions are grouped by the subsystem or pathway that their identifiers have in BiGG, VMH, KEGG or MetaCyc, so a group may be only a fragment of its pathway.

1. Glycerol:NAD+ oxidoreductase, EC 1.1.1.6
   NAD + Glycerol <-> H+ + NADH + Glycerone  (cytosol_0)
   Genes: kb|g.242798.CDS.1068

2. ATP:glycerone phosphotransferase, EC 2.7.1.29
   ATP + Glycerone <-> ADP + Glycerone-phosphate  (cytosol_0)
   Genes: kb|g.242798.CDS.2290 or kb|g.242798.CDS.2691

3. Glycerol:NAD+ oxidoreductase, EC 1.1.1.1
   NAD + Glycerol <-> H+ + NADH + D-Glyceraldehyde  (cytosol_0)
   Genes: kb|g.242798.CDS.331 or kb|g.242798.CDS.1889 or kb|g.242798.CDS.1437 or kb|g.242798.CDS.3622 or kb|g.242798.CDS.1352 or kb|g.242798.CDS.3726 or kb|g.242798.CDS.3489

4. D-Glyceraldehyde:NAD+ oxidoreductase, EC 1.2.1.3
   H2O + NAD + D-Glyceraldehyde -> 2 H+ + NADH + Glycerate  (cytosol_0)
   Genes: kb|g.242798.CDS.3784 or kb|g.242798.CDS.1037 or kb|g.242798.CDS.3510 or kb|g.242798.CDS.2660

5. ATP:glycerol 3-phosphotransferase, EC 2.7.1.30
   ATP + Glycerol <-> Glycerol-3-phosphate + ADP  (cytosol_0)
   Genes: kb|g.242798.CDS.1755